# Cardiolipin Biosynthesis CL(15:1(11Z)/15:1(9Z)/15:1(11Z)/25:1(9Z)) (PW011918)

Organism: Saccharomyces cerevisiae S288C
Source: YMDB

## Proteins
Probable 1-acyl-sn-glycerol-3-phosphate acyltransferase (SLC1, YDL052C, P33333); Glycerol-3-phosphate O-acyltransferase 1 (GPT1, YBL011W, P32784); Glycerol-3-phosphate O-acyltransferase 2 (GPT2, YKR067W, P36148); Lysophospholipid acyltransferase (ALE1, YOR175C, Q08548); CDP-diacylglycerol--glycerol-3-phosphate 3-phosphatidyltransferase (PGS1, YCL004W, P25578); Phosphatidate cytidylyltransferase (CDS1, YBR029C, P38221); Cardiolipin synthase (CRD1, YDL142C, Q07560); Lipase 5 (TGL5, YOR081C, Q12043); Lipase 4 (TGL4, YKR089C, P36165); Phosphatidylglycerophosphatase GEP4, mitochondrial (GEP4, YHR100C, P38812); Taz1p (N1NWI7); Cld1p (N1P9W4); Mitochondrial distribution and morphology protein 35 (MDM35, YKL053C-A, O60200); Mitochondrial distribution and morphology protein 10 (MDM10, YAL010C, P18409); Maintenance of mitochondrial morphology protein 1 (MMM1, YLL006W, P41800); Mitochondrial distribution and morphology protein 34 (MDM34, YGL219C, P53083); Phosphatidate cytidylyltransferase, mitochondrial (TAM41, YGR046W, P53230); Protein UPS1, mitochondrial (UPS1, YLR193C, Q05776); Lysophosphatidic acid:oleoyl-CoA acyltransferase 1 (LOA1, YPR139C, Q06508); Mitochondrial distribution and morphology protein 12 (MDM12, YOL009C, Q92328)

## Metabolites
Coenzyme A; Glycerol 3-phosphate; Pyrophosphate; LPA(16:0/0:0); Cytidine triphosphate; Palmityl-CoA; Dihydroxyacetone phosphate; Cytidine monophosphate; NADPH; NADP; hexadec-2-enoyl-CoA; palmitoyl-CoA; hydron; water; phosphate; PA(16:0/16:1(9Z)); CL(15:1(11Z)/15:1(9Z)/15:1(11Z)/25:1(9Z)); 1-MLCL(0:0/16:0/16:0/16:0); 2-MLCL(16:0/16:0/16:0/0:0); CDP-DG(15:1(11Z)/15:1(9Z)); CDP-DG(15:1(11Z)/25:1(9Z)); PA(15:1(11Z)/15:1(9Z)); PGP(15:1(11Z)/15:1(9Z)); PG(15:1(11Z)/15:1(9Z)); Glycerone phosphate

## Reactions of these enzymes among the pathway's metabolites
1. PA(15:1(11Z)/15:1(9Z)) + Hydrogen Ion + Cytidine triphosphate => Pyrophosphate + CDP-DG(15:1(11Z)/15:1(9Z)); enzyme: Phosphatidate cytidylyltransferase (CDS1), Phosphatidate cytidylyltransferase, mitochondrial (TAM41)
2. CDP-DG(15:1(11Z)/15:1(9Z)) + Glycerol 3-phosphate => PGP(15:1(11Z)/15:1(9Z)) + Hydrogen Ion + Cytidine monophosphate; enzyme: CDP-diacylglycerol--glycerol-3-phosphate 3-phosphatidyltransferase (PGS1)
3. PGP(15:1(11Z)/15:1(9Z)) + Water => Phosphate + PG(15:1(11Z)/15:1(9Z)); enzyme: Phosphatidylglycerophosphatase GEP4, mitochondrial (GEP4)
4. PG(15:1(11Z)/15:1(9Z)) + CDP-DG(15:1(11Z)/25:1(9Z)) => Cytidine monophosphate + Hydrogen Ion + CL(15:1(11Z)/15:1(9Z)/15:1(11Z)/25:1(9Z)); enzyme: Cardiolipin synthase (CRD1)
5. CL(15:1(11Z)/15:1(9Z)/15:1(11Z)/25:1(9Z)) => 1-MLCL(0:0/16:0/16:0/16:0); enzyme: Cld1p (N1P9W4)
6. 2-MLCL(16:0/16:0/16:0/0:0) => CL(15:1(11Z)/15:1(9Z)/15:1(11Z)/25:1(9Z)); enzyme: Taz1p (N1NWI7)